# Selenocompound metabolism - Staphylococcus sp. NRL 16/872
KEGG pathway staz00450
Organism: Staphylococcus sp. NRL 16/872 (Prokaryotes > Bacteria > Bacilli > Staphylococcus)
The steps and any description are KEGG's general ones. This genome's genes are matched to them by orthology.
Only part of this genome's gene assignments is listed here.
Class: Metabolism > Metabolism of other amino acids

## Reactions
- Selenate => Adenylyl selenate. ATP + Selenate <=> Diphosphate + Adenylyl selenate (R04929, EC 2.7.7.4). Catalysed by sulfate adenylyltransferase: sat (MT340_001625).
- Selenohomocysteine => L-Selenomethionine. Selenohomocysteine + 5-Methyltetrahydropteroyltri-L-glutamate <=> L-Selenomethionine + Tetrahydropteroyltri-L-glutamate (R09365, EC 2.1.1.14). Catalysed by 5-methyltetrahydropteroyltriglutamate--homocysteine methyltransferase: metE (MT340_012090).
